AGORA2 Klebsiella pneumoniae UHKPC26: Drug metabolism
Organism: Klebsiella pneumoniae UHKPC26
15 reactions and 4 genes.
Reactions are grouped by the subsystem they have in other AGORA2 strains.

1. 5-aminosalicylic acid acetylation
   5-Aminosalicylic Acid (Mesalamine) + Acetyl-CoA => N-Acetyl-5-Aminosalicylic Acid + Coenzyme A  (cytoplasm)
   Genes: 1284816.3.1799_48.peg

2. Glycerone Phosphate Phosphohydrolase (Fostamatinib), periplasmatic
   O2 [periplasm] + R788 (Fostamatinib) [periplasm] => Carbon dioxide [periplasm] + proton [cytoplasm] + hydrogenphosphate [cytoplasm] + R406 [periplasm]

3. Chloramphenicol Microbiota nitroreduction, periplasmatic
   Chloramphenicol [periplasm] + proton [cytoplasm] + Nicotinamide adenine dinucleotide phosphate - reduced [cytoplasm] <=> Water [cytoplasm] + Nicotinamide adenine dinucleotide phosphate [cytoplasm] + Nitrosochloramphenicol [periplasm]

4. Cytochrome Cbb3 oxidase (Ubiquinol), periplasmatic
   4 proton [cytoplasm] + 0.5 O2 [cytoplasm] + Ubiquinol-8 [cytoplasm] => Water [cytoplasm] + 4 proton [periplasm] + Ubiquinone-8 [cytoplasm]

5. Clonazepam Microbiota nitroreduction, periplasmatic
   Clonazepam [periplasm] + 3 proton [cytoplasm] + 3 Nicotinamide adenine dinucleotide phosphate - reduced [cytoplasm] <=> 7-Aminoclonazepam [periplasm] + 2 Water [cytoplasm] + 3 Nicotinamide adenine dinucleotide phosphate [cytoplasm]

6. Cytosine Deaminase (5-Fluorocytosine)
   5-Fluorocytosine + Water + proton => 5-Fluorouracil + Ammonium  (cytoplasm)
   Genes: 1284816.3.1913.peg or 1284816.3.3515.peg or 1284816.3.438.peg

7. H+/K+ Gastric/Non-Gastric P-ATPase And ABC ATPase, periplasmatic, EC 3.6.3.10, 3.6.3.12
   ATP [cytoplasm] + Water [cytoplasm] + potassium [periplasm] => ADP [cytoplasm] + proton [periplasm] + potassium [cytoplasm] + hydrogenphosphate [cytoplasm]

8. 5-aminosalicylic acid acetylation
   Acetyl-CoA + Isoniazid <=> N-Acetylisoniazid + Coenzyme A  (cytoplasm)
   Genes: 1284816.3.1799_48.peg

9. Beta-2-1 fructan degradation, extracellular, periplasmatic
   2 Water + Kestose (2 fru, 1 glc inulin-type fructo-oligosaccharide) => 2 D-Fructose + D-glucose  (periplasm)

10. Beta-2-1 fructan degradation, extracellular, periplasmatic
   4 Water + Kestopentaose (4 fru, 1 glc inulin-type fructo-oligosaccharide) => 4 D-Fructose + D-glucose  (periplasm)

11. Beta-2-1 fructan degradation, extracellular, periplasmatic
   3 Water + Kestotetraose (3 fru, 1 glc inulin-type fructo-oligosaccharide) => 3 D-Fructose + D-glucose  (periplasm)

12. Nitrazepam Microbiota nitroreduction, periplasmatic
   3 proton [periplasm] + 3 Nicotinamide adenine dinucleotide phosphate - reduced [cytoplasm] + Nitrazepam, Benzalin, Neozepam [periplasm] <=> 7-Amino Nitrozepam [periplasm] + 2 Water [periplasm] + 3 Nicotinamide adenine dinucleotide phosphate [cytoplasm]

13. Selenate reductase (2-demethylmenaquinone), periplasmatic
   2-Demethylmenaquinol 8 [cytoplasm] + selenate [periplasm] => 2-Demethylmenaquinone 8 [cytoplasm] + Water [periplasm] + selenite [periplasm]

14. Selenate reductase (Menaquinol), periplasmatic
   Menaquinol 8 [cytoplasm] + selenate [periplasm] => Water [periplasm] + Menaquinone 8 [cytoplasm] + selenite [periplasm]

15. NAD(P) transhydrogenase, periplasmatic, EC 1.6.1.1
   2 proton [periplasm] + Nicotinamide adenine dinucleotide - reduced [cytoplasm] + Nicotinamide adenine dinucleotide phosphate [cytoplasm] => 2 proton [cytoplasm] + Nicotinamide adenine dinucleotide [cytoplasm] + Nicotinamide adenine dinucleotide phosphate - reduced [cytoplasm]

Genes: 1284816.3.1799_48.peg, 1284816.3.1913.peg, 1284816.3.3515.peg, 1284816.3.438.peg